Cardiolipin Biosynthesis CL(i-12:0/a-13:0/i-14:0/18:2(9Z,11Z))[rac] (SMP0408338)

Organism: Mus musculus
Category: Metabolite Pathway / Metabolic

Description:
Cardiolipin (CL) is an important component of the inner mitochondrial membrane where it constitutes about 20% of the total lipid composition. It is essential for the optimal function of numerous enzymes that are involved in mitochondrial energy metabolism (Wikipedia). Cardiolipin biosynthesis occurs mainly in the mitochondria, but there also exists an alternative synthesis route for CDP-diacylglycerol that takes place in the endoplasmic reticulum. This second route may supplement this pathway. All membrane-localized enzymes are coloured dark green in the image. First, dihydroxyacetone phosphate (or glycerone phosphate) from glycolysis is used by the cytosolic enzyme glycerol-3-phosphate dehydrogenase [NAD(+)] to synthesize sn-glycerol 3-phosphate. Second, the mitochondrial outer membrane enzyme glycerol-3-phosphate acyltransferase esterifies an acyl-group to the sn-1 position of sn-glycerol 3-phosphate to form 1-acyl-sn-glycerol 3-phosphate (lysophosphatidic acid or LPA). Third, the enzyme 1-acyl-sn-glycerol-3-phosphate acyltransferase converts LPA into phosphatidic acid (PA or 1,2-diacyl-sn-glycerol 3-phosphate) by esterifying an acyl-group to the sn-2 position of the glycerol backbone. PA is then transferred to the inner mitochondrial membrane to continue cardiolipin synthesis. Fourth, magnesium-dependent phosphatidate cytidylyltransferase catalyzes the conversion of PA into CDP-diacylglycerol. Fifth, CDP-diacylglycerol--glycerol-3-phosphate 3-phosphatidyltransferase synthesizes phosphatidylglycerophosphate (PGP). Sixth, phosphatidylglycerophosphatase and protein-tyrosine phosphatase dephosphorylates PGP to form phosphatidylglycerol (PG). Last, cardiolipin synthase catalyzes the synthesis of cardiolipin by transferring a phosphatidyl group from a second CDP-diacylglycerol to PG. It requires a divalent metal cation cofactor.

References:
PMID 3027100, PMID 3755721, PMID 3015943, PMID 1721057, PMID 16682971, PMID 16141072